# Homologous recombination - Lactococcus sp. KTH0-1S
KEGG pathway lakt03440
Organism: Lactococcus sp. KTH0-1S (Prokaryotes > Bacteria > Bacilli > Lactococcus)
Genes are placed on KEGG's reference pathway by orthology. The organism may not use every step.
Only part of this genome's gene assignments is listed here.
Class: Genetic Information Processing > Replication and repair

[Genes]
* pnp (ACRYLU_09195): polyribonucleotide nucleotidyltransferase [K00962; EC 2.7.7.8]
* dnaG (ACRYLU_02520): DNA primase [K02316; EC 2.7.7.101]
* polA (ACRYLU_10935): DNA polymerase I [K02335; EC 2.7.7.7]
* dnaN (ACRYLU_00010): DNA polymerase III subunit beta [K02338; EC 2.7.7.7]
* dnaX (ACRYLU_11200): DNA polymerase III subunit gamma/tau [K02343; EC 2.7.7.7]
* ACRYLU_06565: SbcC/MukB-like Walker B domain-containing protein [K03546]
* ruvA (ACRYLU_11410): Holliday junction branch migration protein RuvA [K03550]
* recA (ACRYLU_01780): recombination protein RecA [K03553]
* recX (ACRYLU_11120): regulatory protein [K03565]
* recD2 (ACRYLU_08595): exodeoxyribonuclease V alpha subunit [K03581; EC 3.1.11.5]
* recO (ACRYLU_00200): DNA repair protein RecO (recombination protein O) [K03584]
* recN (ACRYLU_04435): DNA repair protein RecN (Recombination protein N) [K03631]
* recQ (ACRYLU_08955): ATP-dependent DNA helicase RecQ [K03654; EC 5.6.2.4]
* recG (ACRYLU_11590): ATP-dependent DNA helicase RecG [K03655; EC 5.6.2.4]
* recU (ACRYLU_02390): recombination protein U [K03700]
* recJ (ACRYLU_03145): single-stranded-DNA-specific exonuclease [K07462; EC 3.1.-.-]
